Tryptophan metabolism in Moraxella catarrhalis RH4
Subsystem of 749219.3 (emmamglass/PATHGENN), a genome-scale metabolic model of Moraxella catarrhalis RH4. It holds 7 reactions and 7 genes.
The model file names no subsystems; reactions are grouped by the subsystem or pathway that their identifiers have in BiGG, VMH, KEGG or MetaCyc, so a group may be only a fragment of its pathway.
Gene identifiers with a prefix, such as lagg:B0E33_10030, appear to be sequence matches in KEGG and can belong to other species.

1. Indole Acetamide Hydrolase, EC 3.5.1.4
   Indole-3-acetamide + H2O -> Indoleacetate + NH3  (cytosol)
   Genes: lagg:B0E33_10030 or vei:Veis_0353

2. 3-Indoleacetonitrile aminohydrolase, EC 3.5.5.1
   3-Indoleacetonitrile + 2 H2O <-> NH3 + Indoleacetate  (cytosol)
   Genes: amc:MADE_1001325

3. Indole-3-acetaldehyde:NAD+ oxidoreductase, EC 1.2.1.3
   Indoleacetaldehyde + H2O + NAD <-> NADH + 2 H+ + Indoleacetate  (cytosol)
   Genes: sld:T261_0279

4. 2-Aminomuconate Aminohydrolase, EC 3.5.99.5
   o-Aminomuconate + H2O -> 4-Oxalocrotonate + NH3  (cytosol)
   Genes: cup:BKK80_32990

5. 2-Oxoadipate Dehydrogenase Complex, EC 1.2.4.2, 1.8.1.4, 2.3.1.61
   2-Oxoadipate + NAD + CoA <-> Glutaryl-CoA + NADH + CO2  (cytosol)
   Genes: mct:MCR_0071

6. 5-Hydroxyindoleacetaldehyde:NAD+ oxidoreductase, EC 1.2.1.3
   5-Hydroxyindoleacetaldehyde + H2O + NAD <-> 5-Hydroxyindoleacetate + NADH + 2 H+  (cytosol)
   Genes: sld:T261_0279

7. Hydorogen-peroxide:hydrogen-peroxide oxidoreductase, EC 1.11.1.21, 1.11.1.6
   2 3-Hydroxyanthranilate + 4 O2 -> 2 O2- + Cinnavalininate + 2 H2O2 + 2 H+  (cytosol)
   Genes: mct:MCR_1464